Riboflavin metabolism - Brevibacillus sp. NSP2.1
KEGG pathway brep00740
Organism: Brevibacillus sp. NSP2.1 (Prokaryotes > Bacteria > Bacilli > Brevibacillus)
The steps and any description are KEGG's general ones. This genome's genes are matched to them by orthology.
Only part of this genome's gene assignments is listed here.
Class: Metabolism > Metabolism of cofactors and vitamins

Reactions
  2,5-Diamino-6-(5-phospho-D-ribosylamino)pyrimidin-4(3H)-one => 5-Amino-6-(5'-phosphoribosylamino)uracil. 2,5-Diamino-6-(5-phospho-D-ribosylamino)pyrimidin-4(3H)-one + H2O <=> 5-Amino-6-(5'-phosphoribosylamino)uracil + Ammonia (R03459, EC 3.5.4.26). Catalysed by diaminohydroxyphosphoribosylaminopyrimidine deaminase / 5-amino-6-(5-phosphoribosylamino)uracil reductase: ribD (M655_005425).
  5-Amino-6-(5'-phosphoribosylamino)uracil => 5-Amino-6-(5'-phospho-D-ribitylamino)uracil. 5-Amino-6-(5'-phospho-D-ribitylamino)uracil + NADP+ <=> 5-Amino-6-(5'-phosphoribosylamino)uracil + NADPH + H+ (R03458, EC 1.1.1.193). Catalysed by diaminohydroxyphosphoribosylaminopyrimidine deaminase / 5-amino-6-(5-phosphoribosylamino)uracil reductase: ribD.
  Reduced FMN => Dimethylbenzimidazole. Reduced FMN + Oxygen <=> Dimethylbenzimidazole + D-Erythrose 4-phosphate + H2O (R09083, EC 1.13.11.79). Catalysed by 5,6-dimethylbenzimidazole synthase: bluB (M655_019915).
  Prenol => Dimethylallyl phosphate. Prenol + ATP <=> Dimethylallyl phosphate + ADP (R12897, EC 2.7.1.-). Catalysed by hydroxyethylthiazole kinase: thiM (M655_009670), thiM (M655_022185).
